A KEGG organism pathway
Organism: Bacillus thuringiensis serovar thuringiensis IS5056 (Prokaryotes > Bacteria > Bacilli > Bacillus)
Projected from a reference pathway through KEGG orthologs, so not all of it need apply to this organism.
Only part of this genome's gene assignments is listed here.

Genes
* H175_ch1586: Flagellar hook-associated protein FlgK [K02396]
* H175_ch1607: Flagellin protein FlaA [K02406]
* H175_ch1595: Flagellar motor switch protein FliG [K02410]
* H175_ch1579: Flagellar motor switch protein FliN [K02417]
* H175_ch0834: L-Cystine ABC transporter, periplasmic cystine-binding protein TcyA [K02424]
* H175_ch1575: Flagellar motor rotation protein MotA [K02556]
* H175_ch4605: Flagellar motor rotation protein MotA [K02556]
* H175_ch1576: Flagellar motor rotation protein MotB [K02557]
* H175_ch4604: Flagellar motor rotation protein MotB [K02557]
* H175_ch4378: RNA polymerase sigma factor RpoD [K03086]
* H175_ch5252: RNA polymerase sigma-54 factor RpoN [K03092]

Name of this pathway: Flagellar assembly - Bacillus thuringiensis serovar thuringiensis IS5056
KEGG pathway btht02040
Class: Cellular Processes > Cell motility
